D-Glutamine and D-glutamate metabolism in Ruminococcus sp. 5_1_39BFAA
Subsystem of 457412.0 (lanl/friendlyNets), a genome-scale metabolic model of Ruminococcus sp. 5_1_39BFAA. It holds 3 reactions and 3 genes.
The model file names no subsystems; reactions are grouped by the subsystem or pathway that their identifiers have in BiGG, VMH, KEGG or MetaCyc, so a group may be only a fragment of its pathway.

- UDP-MurNAc + ATP + L-Alanine => UDP-N-acetylmuramoyl-L-alanine + ADP + Phosphate + H+ in the cytosol. UDP-N-acetylmuramate:L-alanine ligase (ADP-forming) (EC 6.3.2.8), encoded by EES76116.2.
- D-Glutamate + ATP + UDP-N-acetylmuramoyl-L-alanine => ADP + Phosphate + H+ + UDP-N-acetylmuramoyl-L-alanyl-D-glutamate in the cytosol. UDP-N-acetylmuramoyl-L-alanine:D-glutamate ligase(ADP-forming) (EC 6.3.2.9), encoded by EES76644.1.
- L-Glutamate <=> D-Glutamate in the cytosol. glutamate racemase (EC 5.1.1.3), encoded by EES75712.1.